AGORA2 Actinomyces naeslundii str Howell 279: Tryptophan metabolism
Organism: Actinomyces naeslundii str Howell 279
8 reactions and 12 genes.

1. anthranilate synthase (ANS), EC 4.1.3.27
   chorismate + L-glutamine => anthranilate + L-glutamate + H+ + Pyruvate  (cytosol)
   Genes: 1115803.3.1448_1.peg or 1115803.3.1449_2.peg

2. anthranilate phosphoribosyltransferase (ANPRT), EC 2.4.2.18
   anthranilate + 5-Phospho-alpha-D-ribose 1-diphosphate => Diphosphate + N-(5-Phospho-D-ribosyl)anthranilate  (cytosol)
   Genes: 1115803.3.1450_5.peg

3. phosphoribosylanthranilate isomerase (PRAI), EC 5.3.1.24
   N-(5-Phospho-D-ribosyl)anthranilate <=> 1-(2-Carboxyphenylamino)-1-deoxy-D-ribulose 5-phosphate  (cytosol)
   Genes: 1115803.3.2434_7.peg

4. indole-3-glycerol-phosphate synthase (IGPS), EC 4.1.1.48
   1-(2-Carboxyphenylamino)-1-deoxy-D-ribulose 5-phosphate + H+ => C-(3-Indolyl)-glycerol 3-phosphate + CO2 + H2O  (cytosol)
   Genes: 1115803.3.95_9.peg

5. tryptophan synthase (indoleglycerol phosphate) (TRPS1), EC 4.2.1.20
   C-(3-Indolyl)-glycerol 3-phosphate + L-serine => Glyceraldehyde 3-phosphate + H2O + L-tryptophan  (cytosol)
   Genes: 1115803.3.1451_11.peg or 1115803.3.321_10.peg

6. tryptophan synthase (indoleglycerol phosphate) (TRPS3), EC 4.1.2.8, 4.2.1.20
   C-(3-Indolyl)-glycerol 3-phosphate => Glyceraldehyde 3-phosphate + Indole  (cytosol)
   Genes: (g.24325.CDS.1313 and g.24325.CDS.581) or g.24325.CDS.2381

7. tryptophan synthase (indole) (TRPS2), EC 4.2.1.122, 4.2.1.20
   Indole + L-serine => H2O + L-tryptophan  (cytosol)
   Genes: (g.24325.CDS.1313 and g.24325.CDS.581) or g.24325.CDS.2381

8. anthranilate synthase 2 (ANS2), EC 4.1.3.27
   chorismate + Ammonium => anthranilate + H2O + H+ + Pyruvate  (cytosol)
   Genes: g.24325.CDS.1653 and g.24325.CDS.1898

Genes: 1115803.3.1450_5.peg, 1115803.3.1448_1.peg, 1115803.3.1449_2.peg, g.24325.CDS.1653, g.24325.CDS.1898, 1115803.3.95_9.peg, 1115803.3.2434_7.peg, 1115803.3.1451_11.peg, 1115803.3.321_10.peg, g.24325.CDS.1313, g.24325.CDS.581, g.24325.CDS.2381